One subsystem of SRR9221952.asm1 (Gibbons-Lab/2021_microbiome_course_data), a genome-scale metabolic model of an organism or community that the file does not name: 186 reactions and 122 genes (part 1 of 2).
The model file names no subsystems; reactions are grouped by the subsystem or pathway that their identifiers have in BiGG, VMH, KEGG or MetaCyc, so a group may be only a fragment of its pathway.

reaction | equation | compartment | EC | gene rule | PMID
1,2 diacylglycerol transport via flipping (periplasm to cytoplasm, n-C12:0) | 1,2-Diacyl-sn-glycerol (didodecanoyl, n-C12:0) [periplasm] → 1,2-Diacyl-sn-glycerol (didodecanoyl, n-C12:0) [cytosol] | several | - | - | -
1,2 diacylglycerol transport via flipping (periplasm to cytoplasm, n-C14:0) | 1,2-Diacyl-sn-glycerol (ditetradecanoyl, n-C14:0) [periplasm] → 1,2-Diacyl-sn-glycerol (ditetradecanoyl, n-C14:0) [cytosol] | several | - | - | -
1,2 diacylglycerol transport via flipping (periplasm to cytoplasm, n-C14:1) | 1,2-Diacyl-sn-glycerol (ditetradec-7-enoyl, n-C14:1) [periplasm] → 1,2-Diacyl-sn-glycerol (ditetradec-7-enoyl, n-C14:1) [cytosol] | several | - | - | -
1,2 diacylglycerol transport via flipping (periplasm to cytoplasm, n-C16:0) | 1,2-Diacyl-sn-glycerol (dihexadecanoyl, n-C16:0) [periplasm] → 1,2-Diacyl-sn-glycerol (dihexadecanoyl, n-C16:0) [cytosol] | several | - | - | -
1,2 diacylglycerol transport via flipping (periplasm to cytoplasm, n-C16:1) | 1,2-Diacyl-sn-glycerol (dihexadec-9-enoyl, n-C16:1) [periplasm] → 1,2-Diacyl-sn-glycerol (dihexadec-9-enoyl, n-C16:1) [cytosol] | several | - | - | -
1,2 diacylglycerol transport via flipping (periplasm to cytoplasm, n-C18:0) | 1,2-Diacyl-sn-glycerol (dioctadecanoyl, n-C18:0) [periplasm] → 1,2-Diacyl-sn-glycerol (dioctadecanoyl, n-C18:0) [cytosol] | several | - | - | -
1,2 diacylglycerol transport via flipping (periplasm to cytoplasm, n-C18:1) | 1,2-Diacyl-sn-glycerol (dioctadec-11-enoyl, n-C18:1) [periplasm] → 1,2-Diacyl-sn-glycerol (dioctadec-11-enoyl, n-C18:1) [cytosol] | several | - | - | -
2 5 diketo D gluconate transport via proton symport  reversible  periplasm | 2,5-diketo-D-gluconate [periplasm] + H+ [periplasm] → 2,5-diketo-D-gluconate [cytosol] + H+ [cytosol] | several | - | - | -
2-Acyl-sn-glycero-3-phosphatidate (n-C14:1) transporter via facilitated diffusion (periplasm) | 2-tetradec-7-enoyl-sn-glycerol 3-phosphate [periplasm] → 2-tetradec-7-enoyl-sn-glycerol 3-phosphate [cytosol] | several | - | - | -
2-Acyl-sn-glycero-3-phosphatidate (n-C16:1) transporter via facilitated diffusion (periplasm) | 2-hexadec-9-enoyl-sn-glycerol 3-phosphate [periplasm] → 2-hexadec-9-enoyl-sn-glycerol 3-phosphate [cytosol] | several | - | - | -
2-Acyl-sn-glycero-3-phosphoethanolamine (n-C14:1) transporter via facilitated diffusion (periplasm) | 2-Acyl-sn-glycero-3-phosphoethanolamine (n-C14:1) [periplasm] → 2-Acyl-sn-glycero-3-phosphoethanolamine (n-C14:1) [cytosol] | several | - | - | -
2-Acyl-sn-glycero-3-phosphoethanolamine (n-C16:1) transporter via facilitated diffusion (periplasm) | 2-Acyl-sn-glycero-3-phosphoethanolamine (n-C16:1) [periplasm] → 2-Acyl-sn-glycero-3-phosphoethanolamine (n-C16:1) [cytosol] | several | - | - | -
P-aminobenzoyl glutamate:H+ symporter | 4-aminobenzoyl-glutamate [periplasm] + H+ [periplasm] → 4-aminobenzoyl-glutamate [cytosol] + H+ [cytosol] | several | - | k141_252_21 | -
N-Acetyl-D-glucosamine transport via PEP:Pyr PTS  (periplasm) | N-Acetyl-D-glucosamine [periplasm] + Phosphoenolpyruvate [cytosol] → N-Acetyl-D-glucosamine 6-phosphate [cytosol] + Pyruvate [cytosol] | several | - | k141_1097_29 or (k141_1097_29 and k141_149_23) or (k141_149_20 and k141_149_21) or (k141_149_20 and k141_149_21 and k141_149_23) | -
N-acetylmuramate transport via PEP:Pyr PTS (periplasm) | N-Acetylmuramate [periplasm] + Phosphoenolpyruvate [cytosol] → N-acetylmuramate 6-phosphate [cytosol] + Pyruvate [cytosol] | several | - | (k141_149_21 and k141_149_23) or (k141_1368_110 and k141_149_21 and k141_149_23) | -
Acetate transport in via proton symport | Acetate [periplasm] + 2 H+ [periplasm] → Acetate [cytosol] + 2 H+ [cytosol] | several | - | k141_920_50 | -
Adenine transport via proton symport (reversible) (periplasm) | Adenine [periplasm] + H+ [periplasm] → Adenine [cytosol] + H+ [cytosol] | several | - | k141_1316_39 or k141_252_45 | -
Adenosine transport in via proton symport (periplasm) | Adenosine [periplasm] + H+ [periplasm] → Adenosine [cytosol] + H+ [cytosol] | several | - | k141_1368_163 | -
AEP transport via ABC system periplasm | 2-Aminoethylphosphonate [periplasm] + ATP [cytosol] + H2O [cytosol] → 2-Aminoethylphosphonate [cytosol] + ADP [cytosol] + H+ [cytosol] + Phosphate [cytosol] | several | - | k141_1368_158 or (k141_79_15 and k141_79_16) | -
Quorum signal AI-2 exporter | (2R,4S)-2-methyl-2,3,3,4-tetrahydroxytetrahydrofuran [cytosol] → (2R,4S)-2-methyl-2,3,3,4-tetrahydroxytetrahydrofuran [periplasm] | several | - | k141_90_30 | -
D-alanyl-D-alanine (DalaDala) transport via ABC system (periplasm) | D-Alanyl-D-alanine [periplasm] + ATP [cytosol] + H2O [cytosol] → ADP [cytosol] + D-Alanyl-D-alanine [cytosol] + H+ [cytosol] + Phosphate [cytosol] | several | - | (k141_1381_11 and k141_149_75) or (k141_1381_11 and k141_149_75 and k141_149_77) or (k141_1381_7 and k141_149_74 and k141_149_75 and k141_149_76) or (k141_1381_11 and k141_1381_7 and k141_149_74 and k141_149_75 and k141_149_76) or (k141_1381_11 and k141_149_74 and k141_149_75 and k141_149_76 and k141_149_77) or (k141_1381_7 and k141_149_74 and k141_149_75 and k141_149_76 and k141_954_6) or (k141_149_73 and k141_149_74 and k141_149_75 and k141_149_76 and k141_149_77) | -
L-alanine transport via ABC system (periplasm) | L-Alanine [periplasm] + ATP [cytosol] + H2O [cytosol] → ADP [cytosol] + L-Alanine [cytosol] + H+ [cytosol] + Phosphate [cytosol] | several | - | k141_106_31 or k141_962_75 or k141_97_66 | -
L-alanine transport in via sodium symport (periplasm) | L-Alanine [periplasm] + Sodium [periplasm] → L-Alanine [cytosol] + Sodium [cytosol] | several | - | k141_393_47 | -
D-allose transport via ABC system (periplasm) | D-Allose [periplasm] + ATP [cytosol] + H2O [cytosol] → ADP [cytosol] + D-Allose [cytosol] + H+ [cytosol] + Phosphate [cytosol] | several | - | k141_609_36 | -
Arbutin transport via PEP:Pyr PTS (periplasm) | Arbutin [periplasm] + Phosphoenolpyruvate [cytosol] → Arbutin 6-phosphate [cytosol] + Pyruvate [cytosol] | several | - | (k141_1202_112 and k141_149_23) or (k141_1202_113 and k141_149_23) | -
L-arginine transport via ABC system (periplasm) | L-Arginine [periplasm] + ATP [cytosol] + H2O [cytosol] → ADP [cytosol] + L-Arginine [cytosol] + H+ [cytosol] + Phosphate [cytosol] | several | 3.6.3.21 | k141_1273_25 or k141_396_145 or k141_45_11 or (k141_1273_25 and k141_409_9) or (k141_1273_26 and k141_45_11) or (k141_409_9 and k141_835_51) or (k141_45_11 and k141_835_52) or (k141_45_12 and k141_835_51) | -
L-aspartate transport via ABC system (periplasm) | L-Aspartate [periplasm] + ATP [cytosol] + H2O [cytosol] → ADP [cytosol] + L-Aspartate [cytosol] + H+ [cytosol] + Phosphate [cytosol] | several | 3.6.3.21 | (k141_106_43 and k141_1273_27) or (k141_1273_27 and k141_45_12) or (k141_1273_27 and k141_835_52) or (k141_45_12 and k141_835_51) or (k141_835_51 and k141_835_52) | -
L-aspartate uptake via facillitated diffusion | L-Aspartate [periplasm] ⇌ L-Aspartate [cytosol] | several | - | k141_106_33 | -
Succinate:aspartate antiporter (periplasm) | L-Aspartate [periplasm] + Succinate [cytosol] ⇌ L-Aspartate [cytosol] + Succinate [periplasm] | several | - | k141_1098_26 | -
Succinate transport via diffusion in (periplasm) | Succinate [periplasm] ⇌ Succinate [cytosol] | several | - | k141_106_33 | -
Succinate:fumarate antiporter (periplasm) | Fumarate [periplasm] + Succinate [cytosol] ⇌ Fumarate [cytosol] + Succinate [periplasm] | several | - | k141_1098_26 | -
Fumarate transport via diffusion in (periplasm) | Fumarate [periplasm] ⇌ Fumarate [cytosol] | several | - | k141_106_33 | -
Succinate transport via proton symport (2 H) (periplasm) | 2 H+ [periplasm] + Succinate [periplasm] → 2 H+ [cytosol] + Succinate [cytosol] | several | - | k141_920_50 | -
Succinate:malate antiporter (periplasm) | L-Malate [periplasm] + Succinate [cytosol] ⇌ L-Malate [cytosol] + Succinate [periplasm] | several | - | k141_1098_26 | -
Aspartate transport via proton symport (2 H) (periplasm) | L-Aspartate [periplasm] + 2 H+ [periplasm] → L-Aspartate [cytosol] + 2 H+ [cytosol] | several | - | k141_920_50 | -
Bicarbonate transport via ABC system (periplasm) | ATP [cytosol] + H2O [cytosol] + Bicarbonate [periplasm] → ADP [cytosol] + H+ [cytosol] + Bicarbonate [cytosol] + Phosphate [cytosol] | several | - | k141_521_1 | -
Benzoate transport in via proton symport  2H | Benzoate [periplasm] + 2 H+ [periplasm] → Benzoate [cytosol] + 2 H+ [cytosol] | several | - | k141_920_50 | -
Calcium transport via ABC system (periplasm) | ATP [cytosol] + Calcium [periplasm] + H2O [cytosol] → ADP [cytosol] + Calcium [cytosol] + H+ [cytosol] + Phosphate [cytosol] | several | 3.6.3.8 | k141_962_11 | -
Cellobiose transport via PEPPyr PTS | Cellobiose [extracellular space] + Phosphoenolpyruvate [cytosol] → 6-Phospho-beta-D-glucosyl-(1,4)-D-glucose [cytosol] + Pyruvate [cytosol] | several | - | (k141_1202_113 and k141_149_23) or (k141_149_22 and k141_149_23) or (k141_149_22 and k141_149_23 and k141_252_5) or (k141_149_23 and k141_252_2 and k141_252_6) or (k141_149_23 and k141_252_5 and k141_252_6) or (k141_149_22 and k141_149_23 and k141_252_5 and k141_252_6) or (k141_149_22 and k141_149_23 and k141_252_2 and k141_252_5 and k141_252_6) | -
L-Cysteinylglycine (Cys-Gly) transport via ABC system (periplasm) | ATP [cytosol] + Cys Gly [periplasm] + H2O [cytosol] → ADP [cytosol] + Cys Gly [cytosol] + H+ [cytosol] + Phosphate [cytosol] | several | - | (k141_1381_7 and k141_149_74 and k141_149_75 and k141_149_76) or (k141_1381_11 and k141_1381_7 and k141_149_74 and k141_149_75 and k141_149_76) or (k141_1381_11 and k141_149_74 and k141_149_75 and k141_149_76 and k141_149_77) or (k141_1381_7 and k141_149_74 and k141_149_75 and k141_149_76 and k141_954_6) or (k141_149_73 and k141_149_74 and k141_149_75 and k141_149_76 and k141_149_77) | -
Choline transport via ABC system (periplasm) | ATP [cytosol] + Choline [periplasm] + H2O [cytosol] → ADP [cytosol] + Choline [cytosol] + H+ [cytosol] + Phosphate [cytosol] | several | - | k141_1000_2 or k141_1381_36 or k141_252_91 or k141_90_17 | -
Chitobiose transport via PEP:Pyr PTS (periplasm) | N,N'-diacetylchitobiose [periplasm] + Phosphoenolpyruvate [cytosol] → Diacetylchitobiose-6-phosphate [cytosol] + Pyruvate [cytosol] | several | - | k141_149_23 or (k141_149_23 and k141_252_5 and k141_252_6) | -
Chloramphenicol transport via diffusion  periplasm to cytosol | Chloramphenicol [periplasm] → Chloramphenicol [cytosol] | several | - | - | -
CO2 transporter via diffusion (periplasm) | CO2 [periplasm] ⇌ CO2 [cytosol] | several | - | none (spontaneous) | -
Creatine transport via proton symport  reversible  periplasm | Creatine cytosol [periplasm] + H+ [periplasm] → Creatine cytosol [cytosol] + H+ [cytosol] | several | - | - | -
L-carnitine transport via ABC system (periplasm) | ATP [cytosol] + L-Carnitine [periplasm] + H2O [cytosol] → ADP [cytosol] + L-Carnitine [cytosol] + H+ [cytosol] + Phosphate [cytosol] | several | - | k141_106_44 or k141_252_91 or k141_90_17 or k141_962_75 | -
Copper transport via ABC system (periplasm) | ATP [cytosol] + Copper [periplasm] + H2O [cytosol] → ADP [cytosol] + Copper [cytosol] + H+ [cytosol] + Phosphate [cytosol] | several | 3.6.3.4 | k141_1202_129 or (k141_962_50 and k141_962_51 and k141_962_52) | -
Co transport via diffusion (periplasm to cytosol) | Carbon monoxide [periplasm] ⇌ Carbon monoxide [cytosol] | several | - | none (spontaneous) | -
Deoxyadenosine transport in via proton symport (periplasm) | Deoxyadenosine [periplasm] + H+ [periplasm] → Deoxyadenosine [cytosol] + H+ [cytosol] | several | - | k141_1368_163 | -
Deoxycytidine transport in via proton symport (periplasm) | Deoxycytidine [periplasm] + H+ [periplasm] → Deoxycytidine [cytosol] + H+ [cytosol] | several | - | k141_1368_163 | -
2-dehydro-3-deoxy-D-gluconate transport via proton symport, reversible (periplasm) | 2-Dehydro-3-deoxy-D-gluconate [periplasm] + H+ [periplasm] → 2-Dehydro-3-deoxy-D-gluconate [cytosol] + H+ [cytosol] | several | - | k141_1273_31 | -
Deoxyuridine transport in via proton symport (periplasm) | Deoxyuridine [periplasm] + H+ [periplasm] → Deoxyuridine [cytosol] + H+ [cytosol] | several | - | k141_1368_163 | -
1-deoxy-d-xyluose transport | 1-deoxy-D-xylulose [periplasm] + H+ [periplasm] → 1-deoxy-D-xylulose [cytosol] + H+ [cytosol] | several | - | - | -
Ethanolamine transport in via proton symport | Ethanolamine [periplasm] + H+ [periplasm] → Ethanolamine [cytosol] + H+ [cytosol] | several | - | k141_954_179 | -
FAD transporter, periplasm | Flavin adenine dinucleotide oxidized [cytosol] → Flavin adenine dinucleotide oxidized [periplasm] | several | - | k141_97_36 | -
Iron (III) transport via ABC system (GTP) (periplasm) | Iron (Fe3+) [periplasm] + GTP [cytosol] + H2O [cytosol] → Iron (Fe3+) [cytosol] + GDP [cytosol] + H+ [cytosol] + Phosphate [cytosol] | several | - | k141_590_23 | -
Enterochelin transport2 via ABC system periplasm | ATP [cytosol] + Enterochelin [cytosol] + H2O [cytosol] → ADP [cytosol] + Enterochelin [periplasm] + H+ [cytosol] + Phosphate [cytosol] | several | - | k141_566_11 or k141_99_17 | -
FMN transporter, periplasm | FMN C17H19N4O9P [cytosol] → FMN C17H19N4O9P [periplasm] | several | - | k141_97_36 | -
Fructose transport via PEP:Pyr PTS (f6p generating) (periplasm) | D-Fructose [periplasm] + Phosphoenolpyruvate [cytosol] → D-Fructose 6-phosphate [cytosol] + Pyruvate [cytosol] | several | - | (k141_393_3 and k141_393_4 and k141_393_5) or (k141_149_23 and k141_393_3 and k141_393_4 and k141_393_5) | -
D-fructose transport via PEP:Pyr PTS (periplasm) | D-Fructose [periplasm] + Phosphoenolpyruvate [cytosol] → D-Fructose 1-phosphate [cytosol] + Pyruvate [cytosol] | several | - | k141_31_16 or (k141_149_23 and k141_31_16) | -
Fumarate transport via proton symport (2 H) (periplasm) | Fumarate [periplasm] + 2 H+ [periplasm] → Fumarate [cytosol] + 2 H+ [cytosol] | several | - | k141_920_50 | -
Fumarate transport via proton symport (3 H) (periplasm) | Fumarate [periplasm] + 3 H+ [periplasm] → Fumarate [cytosol] + 3 H+ [cytosol] | several | - | k141_1098_26 | -
Sn-glycerol-3-phosphocholine transport via ABC system (periplasm) | ATP [cytosol] + Sn-Glycero-3-phosphocholine [periplasm] + H2O [cytosol] → ADP [cytosol] + Sn-Glycero-3-phosphocholine [cytosol] + H+ [cytosol] + Phosphate [cytosol] | several | - | (k141_252_26 and k141_252_27 and k141_252_28 and k141_835_54) or (k141_252_26 and k141_252_27 and k141_712_58 and k141_835_54) | -
Sn-glycerol-3-phosphoethanolamine transport via ABC system (periplasm) | ATP [cytosol] + Sn-Glycero-3-phosphoethanolamine [periplasm] + H2O [cytosol] → ADP [cytosol] + Sn-Glycero-3-phosphoethanolamine [cytosol] + H+ [cytosol] + Phosphate [cytosol] | several | - | (k141_252_26 and k141_252_27 and k141_252_28 and k141_835_54) or (k141_252_26 and k141_252_27 and k141_712_58 and k141_835_54) | -
Sn-glycerol-3-phosphoglycerol transport via ABC system (periplasm) | ATP [cytosol] + Glycerophosphoglycerol [periplasm] + H2O [cytosol] → ADP [cytosol] + Glycerophosphoglycerol [cytosol] + H+ [cytosol] + Phosphate [cytosol] | several | - | (k141_252_26 and k141_252_27 and k141_252_28 and k141_835_54) or (k141_252_26 and k141_252_27 and k141_712_58 and k141_835_54) | -
Sn-glycerol-3-phosphoethanolamine transport via ABC system (periplasm) | ATP [cytosol] + Sn-Glycero-3-phospho-1-inositol [periplasm] + H2O [cytosol] → ADP [cytosol] + Sn-Glycero-3-phospho-1-inositol [cytosol] + H+ [cytosol] + Phosphate [cytosol] | several | - | (k141_252_26 and k141_252_27 and k141_252_28 and k141_835_54) or (k141_252_26 and k141_252_27 and k141_712_58 and k141_835_54) | -
Sn-glycerol-3-phosphoserine transport via ABC system (periplasm) | ATP [cytosol] + Glycerophosphoserine [periplasm] + H2O [cytosol] → ADP [cytosol] + Glycerophosphoserine [cytosol] + H+ [cytosol] + Phosphate [cytosol] | several | - | (k141_252_26 and k141_252_27 and k141_252_28 and k141_835_54) or (k141_252_26 and k141_252_27 and k141_712_58 and k141_835_54) | -
D-galactose transport via ABC system (periplasm) | ATP [cytosol] + D-Galactose [periplasm] + H2O [cytosol] → ADP [cytosol] + D-Galactose [cytosol] + H+ [cytosol] + Phosphate [cytosol] | several | 3.6.3.17 | k141_609_36 | -
D-glucuronate transport via proton symport, reversible (periplasm) | D-Glucuronate [periplasm] + H+ [periplasm] → D-Glucuronate [cytosol] + H+ [cytosol] | several | - | k141_1273_31 | -
D-glucose transport via ABC system (periplasm) | ATP [cytosol] + D-Glucose [periplasm] + H2O [cytosol] → ADP [cytosol] + D-Glucose [cytosol] + H+ [cytosol] + Phosphate [cytosol] | several | 3.6.3.17 | k141_609_36 or (k141_395_6 and k141_409_22 and k141_835_54) | -
D-glucose transport via PEP:Pyr PTS (periplasm) | D-Glucose [periplasm] + Phosphoenolpyruvate [cytosol] → D-Glucose 6-phosphate [cytosol] + Pyruvate [cytosol] | several | - | k141_149_21 or (k141_149_20 and k141_149_21) or (k141_149_21 and k141_149_23) or (k141_149_20 and k141_149_21 and k141_149_23) or (k141_149_21 and k141_149_23 and k141_954_153) or (k141_393_3 and k141_393_4 and k141_393_5) or (k141_149_23 and k141_393_3 and k141_393_4 and k141_393_5) | -
L-glutamine transport via ABC system (periplasm) | ATP [cytosol] + L-Glutamine [periplasm] + H2O [cytosol] → ADP [cytosol] + L-Glutamine [cytosol] + H+ [cytosol] + Phosphate [cytosol] | several | 3.6.3.21 | (k141_409_10 and k141_409_9) or (k141_409_9 and k141_835_51) or (k141_409_10 and k141_409_9 and k141_45_13) | -
L-glutamate transport via ABC system (periplasm) | ATP [cytosol] + L-Glutamate [periplasm] + H2O [cytosol] → ADP [cytosol] + L-Glutamate [cytosol] + H+ [cytosol] + Phosphate [cytosol] | several | 3.6.3.21 | (k141_106_43 and k141_1273_27) or (k141_1273_27 and k141_45_12) or (k141_1273_27 and k141_835_52) or (k141_45_12 and k141_835_51) or (k141_835_51 and k141_835_52) | -
Na+/glutamate symport (periplasm) | L-Glutamate [periplasm] + Sodium [periplasm] → L-Glutamate [cytosol] + Sodium [cytosol] | several | - | k141_252_62 | -
Sn-Glycerol 2-phosphate transport via ABC system (periplasm) | ATP [cytosol] + Glycerol 2-phosphate [periplasm] + H2O [cytosol] → ADP [cytosol] + Glycerol 2-phosphate [cytosol] + H+ [cytosol] + Phosphate [cytosol] | several | - | k141_252_26 and k141_252_27 and k141_252_28 and k141_835_54 | -
Sn-Glycerol 3-phosphate transport via ABC system (periplasm) | ATP [cytosol] + Glycerol 3-phosphate [periplasm] + H2O [cytosol] → ADP [cytosol] + Glycerol 3-phosphate [cytosol] + H+ [cytosol] + Phosphate [cytosol] | several | 3.6.3.20 | (k141_252_26 and k141_252_27 and k141_252_28 and k141_835_54) or (k141_252_26 and k141_252_27 and k141_712_58 and k141_835_54) | -
Glycerol transport via channel (periplasm) | Glycerol [cytosol] ⇌ Glycerol [periplasm] | several | - | none (spontaneous) | -
Glycine transport in via sodium symport (periplasm) | Glycine [periplasm] + Sodium [periplasm] → Glycine [cytosol] + Sodium [cytosol] | several | - | k141_393_47 | -
Guanine transport in via proton symport (periplasm) | Guanine [periplasm] + H+ [periplasm] → Guanine [cytosol] + H+ [cytosol] | several | - | k141_1316_39 or k141_252_45 | -
Guanine transport via diffusion (periplasm) | Guanine [periplasm] ⇌ Guanine [cytosol] | several | - | k141_1316_39 or k141_252_45 | -
H2O transport via diffusion (periplasm) | H2O [periplasm] ⇌ H2O [cytosol] | several | - | none (spontaneous) | -
Hydrogen transport diffusion (periplasm) | Hydrogen [periplasm] ⇌ Hydrogen [cytosol] | several | - | (k141_396_102 and k141_396_103 and k141_396_111) (can also be spontaneous) | -
L-histidine transport via ABC system (periplasm) | ATP [cytosol] + H2O [cytosol] + L-Histidine [periplasm] → ADP [cytosol] + H+ [cytosol] + L-Histidine [cytosol] + Phosphate [cytosol] | several | 3.6.3.21 | k141_106_31 or k141_396_145 or k141_45_11 or (k141_1273_26 and k141_45_11) or (k141_45_12 and k141_835_51) | -
Hypoxanthine transport in via proton symport (periplasm) | H+ [periplasm] + Hypoxanthine [periplasm] → H+ [cytosol] + Hypoxanthine [cytosol] | several | - | k141_1316_39 | -
Hypoxanthine transport (periplasm) | Hypoxanthine [periplasm] ⇌ Hypoxanthine [cytosol] | several | - | k141_1316_39 | -
L-lysine transport via ABC system (periplasm) | ATP [cytosol] + H2O [cytosol] + L-Lysine [periplasm] → ADP [cytosol] + H+ [cytosol] + L-Lysine [cytosol] + Phosphate [cytosol] | several | 3.6.3.21 | k141_396_145 or k141_45_11 or (k141_1273_26 and k141_45_11) or (k141_409_9 and k141_835_51) or (k141_45_11 and k141_835_52) or (k141_1273_26 and k141_409_10 and k141_409_9) or (k141_1273_28 and k141_409_9 and k141_45_11) | -
Maltohexaose transport via ABC system (periplasm) | ATP [cytosol] + H2O [cytosol] + Maltohexaose [periplasm] → ADP [cytosol] + H+ [cytosol] + Maltohexaose [cytosol] + Phosphate [cytosol] | several | - | (k141_1466_2 and k141_1466_3 and k141_835_54) or (k141_1466_2 and k141_252_27 and k141_835_54) | -
Maltose transport via ABC system (periplasm) | ATP [cytosol] + H2O [cytosol] + Maltose [periplasm] → ADP [cytosol] + H+ [cytosol] + Maltose [cytosol] + Phosphate [cytosol] | several | 3.6.3.19 | (k141_1466_2 and k141_1466_3 and k141_835_54) or (k141_1466_2 and k141_252_27 and k141_835_54) | -
Maltose transport via PEP:Pyr PTS (periplasm) | Maltose [periplasm] + Phosphoenolpyruvate [cytosol] → Maltose 6'-phosphate [cytosol] + Pyruvate [cytosol] | several | - | k141_149_21 or (k141_149_21 and k141_149_23) or (k141_149_21 and k141_149_23 and k141_954_153) | -
Malate transport via proton symport (2 H) (periplasm) | 2 H+ [periplasm] + L-Malate [periplasm] → 2 H+ [cytosol] + L-Malate [cytosol] | several | - | k141_920_50 | -
2-O-alpha-mannosyl-D-glycerate transport via PEP:Pyr PTS (periplasm) | 2(alpha-D-Mannosyl)-D-glycerate [periplasm] + Phosphoenolpyruvate [cytosol] → 2(alpha-D-Mannosyl-6-phosphate)-D-glycerate [cytosol] + Pyruvate [cytosol] | several | - | k141_149_23 and k141_31_16 | -
D-mannose transport via PEP:Pyr PTS (periplasm) | D-Mannose [periplasm] + Phosphoenolpyruvate [cytosol] → D-Mannose 6-phosphate [cytosol] + Pyruvate [cytosol] | several | - | (k141_393_3 and k141_393_4 and k141_393_5) or (k141_149_23 and k141_393_3 and k141_393_4 and k141_393_5) | -
Melibiose transport in via symport (periplasm) | H+ [periplasm] + Melibiose [periplasm] → H+ [cytosol] + Melibiose [cytosol] | several | - | k141_712_54 or k141_920_161 | -
Methanol reversible transport via diffusion (periplasm) | Methanol [periplasm] ⇌ Methanol [cytosol] | several | - | none (spontaneous) | -

Subsystem: Transport, Inner Membrane